EMBL GEMs Bacteroides graminisolvens DSM 19988 JCM 15093: Fatty acid activation
Organism: Bacteroides graminisolvens DSM 19988 JCM 15093
3 reactions and 2 genes.
The model file names no subsystems; reactions are grouped by the subsystem or pathway that their identifiers have in BiGG, VMH, KEGG or MetaCyc, so a group may be only a fragment of its pathway.

1. Fatty acid  CoA ligase  hexadecanoate, EC 6.2.1.3
   ATP + CoA + Hexadecanoate (n-C16:0) => AMP + Palmitoyl-CoA (n-C16:0CoA) + Diphosphate  (cytosol)
   Genes: WP_024995371.1 or WP_024996052.1

2. Fatty acid  CoA ligase  hexadecenoate
   ATP + CoA + Hexadecenoate (n-C16:1) => AMP + Hexadecenoyl-CoA (n-C16:1CoA) + Diphosphate  (cytosol)
   Genes: WP_024996052.1

3. Fatty acid  CoA ligase  octadecenoate
   ATP + CoA + Octadecenoate (n-C18:1) => AMP + Octadecenoyl-CoA (n-C18:1CoA) + Diphosphate  (cytosol)
   Genes: WP_024996052.1